Rectum.out.p_ctg.gfa.seq.fa.len.circular.fa.137 (ParkinsonLab/ChickenGIT_modeling): Reactions with no subsystem (part 2 of 2)
Organism: an organism or community that the file does not name
358 reactions and 36 genes.

177. INSt2r
   H+ [extracellular space] + Inosine [extracellular space] ⇌ H+ [cytosol] + Inosine [cytosol]
   Genes: Rectum_out_p_ctg_gfa_seq_fa_len_circular_1098020_1099513

178. transport of inosine [extraorganism-cytosol](secondary symport)
   H+ [extracellular space] + Inosine [periplasm] ⇌ H+ [cytosol] + Inosine [cytosol]
   Genes: Rectum_out_p_ctg_gfa_seq_fa_len_circular_1098020_1099513

179. iron (II) transport via ABC system
   H2O [cytosol] + ATP [cytosol] + Fe2+ [extracellular space] → ADP [cytosol] + Phosphate [cytosol] + H+ [cytosol] + Fe2+ [cytosol]
   Genes: Rectum_out_p_ctg_gfa_seq_fa_len_circular_1049725_1051191 or Rectum_out_p_ctg_gfa_seq_fa_len_circular_718022_720235

180. glycine transport in/out via proton symport, EC 2.A.3.1.-
   H+ [extracellular space] + Glycine [extracellular space] ⇌ H+ [cytosol] + Glycine [cytosol]
   Genes: Rectum_out_p_ctg_gfa_seq_fa_len_circular_273932_275185 or Rectum_out_p_ctg_gfa_seq_fa_len_circular_994211_992826

181. glycine transport in via sodium symport (periplasm)
   Na+ [extracellular space] + Glycine [extracellular space] ⇌ Glycine [cytosol] + Na+ [cytosol]
   Genes: Rectum_out_p_ctg_gfa_seq_fa_len_circular_273932_275185 or Rectum_out_p_ctg_gfa_seq_fa_len_circular_994211_992826

182. 5-Phospho-D-ribosylamine:glycine ligase (ADP-forming), EC 6.3.4.13
   ATP + Glycine + 5-Phosphoribosylamine → ADP + Phosphate + H+ + GAR  (cytosol)

183. Myo-inositol transporter 1
   H+ [extracellular space] + L-Inositol [extracellular space] ⇌ H+ [cytosol] + L-Inositol [cytosol]
   Genes: Rectum_out_p_ctg_gfa_seq_fa_len_circular_1098020_1099513

184. Na+/myo-inositol symporter (periplasm)
   Na+ [extracellular space] + L-Inositol [extracellular space] ⇌ Na+ [cytosol] + L-Inositol [cytosol]
   Genes: Rectum_out_p_ctg_gfa_seq_fa_len_circular_1098020_1099513

185. Na(+)-transporting ATPase, EC 3.6.3.7, 7.2.2.1, 7.2.2.3
   H2O [cytosol] + ATP [cytosol] + Na+ [cytosol] → ADP [cytosol] + Phosphate [cytosol] + H+ [cytosol] + Na+ [extracellular space]
   Genes: Rectum_out_p_ctg_gfa_seq_fa_len_circular_1107670_1105970 or Rectum_out_p_ctg_gfa_seq_fa_len_circular_1215906_1217240 or Rectum_out_p_ctg_gfa_seq_fa_len_circular_1395713_1394511 or Rectum_out_p_ctg_gfa_seq_fa_len_circular_1511230_1510181 or Rectum_out_p_ctg_gfa_seq_fa_len_circular_773973_776060 or Rectum_out_p_ctg_gfa_seq_fa_len_circular_815637_818282 or Rectum_out_p_ctg_gfa_seq_fa_len_circular_874002_871513

186. diphosphate transport in via ABC system
   H2O [cytosol] + ATP [cytosol] + PPi [extracellular space] → ADP [cytosol] + Phosphate [cytosol] + H+ [cytosol] + PPi [cytosol]
   Genes: Rectum_out_p_ctg_gfa_seq_fa_len_circular_773973_776060

187. Xanthosine transport via proton symport
   H+ [extracellular space] + Xanthosine [extracellular space] ⇌ H+ [cytosol] + Xanthosine [cytosol]
   Genes: Rectum_out_p_ctg_gfa_seq_fa_len_circular_1098020_1099513

188. L-fucose transport via proton symport
   H+ [extracellular space] + L-Fucose [extracellular space] ⇌ H+ [cytosol] + L-Fucose [cytosol]
   Genes: Rectum_out_p_ctg_gfa_seq_fa_len_circular_1098014_1099531

189. L-alanine transport via ABC system (periplasm), EC 3.6.3.22
   H2O [cytosol] + ATP [cytosol] + L-Alanine [extracellular space] → ADP [cytosol] + Phosphate [cytosol] + H+ [cytosol] + L-Alanine [cytosol]
   Genes: Rectum_out_p_ctg_gfa_seq_fa_len_circular_190359_189625 or Rectum_out_p_ctg_gfa_seq_fa_len_circular_585443_584700

190. deoxyguanosine transport in via proton symport (periplasm)
   H+ [extracellular space] + Deoxyguanosine [extracellular space] ⇌ H+ [cytosol] + Deoxyguanosine [cytosol]
   Genes: Rectum_out_p_ctg_gfa_seq_fa_len_circular_1098020_1099513

191. Mercury (Hg+2) ABC transporter (periplasm)
   H2O [cytosol] + ATP [cytosol] + Hg2+ [cytosol] → ADP [cytosol] + Phosphate [cytosol] + H+ [cytosol] + Hg2+ [extracellular space]
   Genes: Rectum_out_p_ctg_gfa_seq_fa_len_circular_718022_720235

192. K(+)-importing ATPase, EC 3.6.3.10, 3.6.3.12, 7.2.2.d
   H2O [cytosol] + ATP [cytosol] + K+ [extracellular space] → ADP [cytosol] + Phosphate [cytosol] + H+ [cytosol] + K+ [cytosol]
   Genes: Rectum_out_p_ctg_gfa_seq_fa_len_circular_815631_818297 or Rectum_out_p_ctg_gfa_seq_fa_len_circular_874002_871513

193. maltotetraose transport via ABC system (periplasm), EC 3.6.3.18, 7.5.2.1
   H2O [cytosol] + ATP [cytosol] + Maltotetraose [extracellular space] → ADP [cytosol] + Phosphate [cytosol] + H+ [cytosol] + Maltotetraose [cytosol]
   Genes: Rectum_out_p_ctg_gfa_seq_fa_len_circular_1511230_1510181

194. Mg2+-importing ATPase, EC 3.6.3.2, 7.2.2.m
   H2O [cytosol] + ATP [cytosol] + Mg [extracellular space] → ADP [cytosol] + Phosphate [cytosol] + H+ [cytosol] + Mg [cytosol]
   Genes: Rectum_out_p_ctg_gfa_seq_fa_len_circular_815631_818195

195. magnesium (Mg+2) transport in/out via proton antiport (periplasm)
   2 H+ [cytosol] + Mg [extracellular space] ⇌ 2 H+ [extracellular space] + Mg [cytosol]

196. maltose transport in via proton symport
   Maltose [extracellular space] + H+ [extracellular space] ⇌ Maltose [cytosol] + H+ [cytosol]
   Genes: Rectum_out_p_ctg_gfa_seq_fa_len_circular_1511230_1510181

197. Lead (Pb+2) ABC transporter
   H2O [cytosol] + ATP [cytosol] + Pb [cytosol] → ADP [cytosol] + Phosphate [cytosol] + H+ [cytosol] + Pb [extracellular space]
   Genes: Rectum_out_p_ctg_gfa_seq_fa_len_circular_718022_720235

198. H+/K+ gastric/non-gastric P-ATPase and ABC ATPase
   H2O [cytosol] + ATP [cytosol] + K+ [extracellular space] → ADP [cytosol] + Phosphate [cytosol] + H+ [extracellular space] + K+ [cytosol]
   Genes: Rectum_out_p_ctg_gfa_seq_fa_len_circular_815631_818297 or Rectum_out_p_ctg_gfa_seq_fa_len_circular_874002_871513

199. Na+/K+-exchanging ATPase
   H2O [cytosol] + ATP [cytosol] + Na+ [cytosol] + K+ [extracellular space] → ADP [cytosol] + Phosphate [cytosol] + H+ [cytosol] + Na+ [extracellular space] + K+ [cytosol]
   Genes: Rectum_out_p_ctg_gfa_seq_fa_len_circular_815631_818297 or Rectum_out_p_ctg_gfa_seq_fa_len_circular_874002_871513

200. L-arabinose transport via ABC system
   H2O [cytosol] + ATP [cytosol] + D-Arabinose [extracellular space] → ADP [cytosol] + Phosphate [cytosol] + H+ [cytosol] + D-Arabinose [cytosol]
   Genes: Rectum_out_p_ctg_gfa_seq_fa_len_circular_1098014_1099531

201. ATP phosphohydrolase (polar-amino-acid-importing), EC 3.6.3.21
   H2O [cytosol] + ATP [cytosol] + L-Serine [extracellular space] → ADP [cytosol] + Phosphate [cytosol] + H+ [cytosol] + L-Serine [cytosol]
   Genes: Rectum_out_p_ctg_gfa_seq_fa_len_circular_585443_584700

202. L-serine via sodium symport (periplasm)
   Na+ [extracellular space] + L-Serine [extracellular space] ⇌ L-Serine [cytosol] + Na+ [cytosol]

203. rxn11140
   H2O [cytosol] + ATP [cytosol] + Maltodextrin [extracellular space] → ADP [cytosol] + Phosphate [cytosol] + H+ [cytosol] + Maltodextrin [cytosol]
   Genes: Rectum_out_p_ctg_gfa_seq_fa_len_circular_1511230_1510181

204. phosphate ABC transporter permease protein
   3 H+ [cytosol] + PPi [cytosol] → 3 H+ [extracellular space] + PPi [extracellular space]
   Genes: Rectum_out_p_ctg_gfa_seq_fa_len_circular_773973_776060

205. transport of benzoate [periplasm-cytosol](secondary symport) irreversible
   H+ [extracellular space] + Benzoate [extracellular space] ⇌ H+ [cytosol] + Benzoate [cytosol]
   Genes: Rectum_out_p_ctg_gfa_seq_fa_len_circular_1259749_1258544

206. Dinucleoside transport (dATP)
   dATP [extracellular space] ⇌ dATP [cytosol]
   Genes: Rectum_out_p_ctg_gfa_seq_fa_len_circular_562401_563900

207. NADH-Ubiquinone Oxidoreductase (Na+ translocating)
   H+ [cytosol] + NADH [cytosol] + 2 Na+ [cytosol] + Ubiquinone-8 [cytosol] → NAD [cytosol] + 2 Na+ [extracellular space] + Ubiquinol-8 [cytosol]
   Genes: Rectum_out_p_ctg_gfa_seq_fa_len_circular_1011271_1012686 or Rectum_out_p_ctg_gfa_seq_fa_len_circular_1259749_1258544 or Rectum_out_p_ctg_gfa_seq_fa_len_circular_273932_275185 or Rectum_out_p_ctg_gfa_seq_fa_len_circular_994106_992826

208. 4-Aminobutyrate transport via ABC system
   H2O [cytosol] + ATP [cytosol] + GABA [extracellular space] → ADP [cytosol] + Phosphate [cytosol] + H+ [cytosol] + GABA [cytosol]
   Genes: Rectum_out_p_ctg_gfa_seq_fa_len_circular_1511230_1510181

209. Proline-specific permease
   H+ [extracellular space] + GABA [extracellular space] ⇌ H+ [cytosol] + GABA [cytosol]

210. D-mannose transport via ABC system
   H2O [cytosol] + ATP [cytosol] + D-Mannose [extracellular space] → ADP [cytosol] + Phosphate [cytosol] + H+ [cytosol] + D-Mannose [cytosol]

211. D-mannitol transport via ABC system
   H2O [cytosol] + ATP [cytosol] + D-Mannitol [extracellular space] → ADP [cytosol] + Phosphate [cytosol] + H+ [cytosol] + D-Mannitol [cytosol]
   Genes: Rectum_out_p_ctg_gfa_seq_fa_len_circular_1511230_1510181

212. TRANS-RXNAVI-26716.ce
   GTP [cytosol] + H+ [extracellular space] → H+ [cytosol] + GTP [extracellular space]
   Genes: Rectum_out_p_ctg_gfa_seq_fa_len_circular_562416_563903

213. folate ABC transporter
   H2O [cytosol] + ATP [cytosol] + Folate [extracellular space] → ADP [cytosol] + Phosphate [cytosol] + H+ [cytosol] + Folate [cytosol]
   Genes: Rectum_out_p_ctg_gfa_seq_fa_len_circular_1155577_1156434

214. H2Ot5
   H2O [extracellular space] ⇌ H2O [cytosol]

215. Ammonia transport via diffusion
   NH3 [extracellular space] ⇌ NH3 [cytosol]

216. CO2 transporter via diffusion
   CO2 [extracellular space] ⇌ CO2 [cytosol]

217. O2 transport via diffusion
   O2 [extracellular space] ⇌ O2 [cytosol]

218. 5-Methylthio-D-ribose transport in/out via proton symport
   H+ [extracellular space] + 5-Methylthio-D-ribose [extracellular space] ⇌ H+ [cytosol] + 5-Methylthio-D-ribose [cytosol]

219. propionate transp or t in via proton symp or t, EC 2.A.20.-.-
   H+ [extracellular space] + Propionate [extracellular space] ⇌ H+ [cytosol] + Propionate [cytosol]

220. Urea transport via facilitate diffusion
   Urea [extracellular space] ⇌ Urea [cytosol]

221. (R)-Propane-1,2-diol transport via diffusion (extracellular to periplasm)
   (R)-1,2-Propanediol [cytosol] ⇌ (R)-1,2-Propanediol [extracellular space]

222. (S)-Propane-1,2-diol transport via diffusion (extracellular to periplasm)
   1,2-Propanediol [cytosol] ⇌ 1,2-Propanediol [extracellular space]

223. Cyanide transport via diffusion (extracellular to periplasm)
   HCN [cytosol] ⇌ HCN [extracellular space]

224. Dimethyl sulfoxide transport via diffusion (extracellular to periplasm)
   DMSO [cytosol] ⇌ DMSO [extracellular space]

225. Dimethyl sulfide transport via diffusion (extracellular to periplasm)
   Methyl sulfide [cytosol] ⇌ Methyl sulfide [extracellular space]

226. ethanol transport via diffusion (extracellular to periplasm)
   Ethanol [cytosol] ⇌ Ethanol [extracellular space]

227. Glyceraldehyde transport via diffusion (extracellular to periplasm)
   D-Glyceraldehyde [cytosol] ⇌ D-Glyceraldehyde [extracellular space]

228. hydrogen peroxide transport via diffusion (external)
   H2O2 [cytosol] ⇌ H2O2 [extracellular space]

229. h2s transport (periplasm)
   H+ [cytosol] + H2S [cytosol] ⇌ H+ [extracellular space] + H2S [extracellular space]

230. hydrogen transport via diffusion (extracellular to periplasm)
   H2 [cytosol] ⇌ H2 [extracellular space]

231. Indole transport via diffusion (extracellular to periplasm)
   indol [cytosol] ⇌ indol [extracellular space]

232. molybdate transport via diffusion (extracellular to periplasm)
   Molybdate [cytosol] ⇌ Molybdate [extracellular space]

233. nitrious oxide transport via diffusion (extracellular to periplasm)
   Nitrous oxide [cytosol] ⇌ Nitrous oxide [extracellular space]

234. nitric oxide transport via diffusion (extracellular to periplasm)
   NO [cytosol] ⇌ NO [extracellular space]

235. propanal transport via diffusion (extracellular to periplasm)
   Propanal [cytosol] ⇌ Propanal [extracellular space]

236. Trimethylamine N-oxide transport via diffusion (extracellular to periplasm)
   (CH3)3NO [cytosol] ⇌ (CH3)3NO [extracellular space]

237. Methanethiol Transport
   MTTL [extracellular space] ⇌ MTTL [cytosol]

238. Methane Transport
   Methane [extracellular space] ⇌ Methane [cytosol]

239. CO transporter via diffusion
   H+ [extracellular space] + CO [cytosol] ⇌ H+ [cytosol] + CO [extracellular space]

240. Methanol diffusion
   Methanol [extracellular space] ⇌ Methanol [cytosol]

241. methanol:NAD+ oxidoreductase, EC 1.1.1.244
   NAD + Methanol ⇌ H+ + NADH + Formaldehyde  (cytosol)

242. formaldehyde transport via diffusion (extracellular to periplasm)
   Formaldehyde [cytosol] ⇌ Formaldehyde [extracellular space]

243. Nitrogen exchange, diffusion
   N2 [extracellular space] ⇌ N2 [cytosol]

244. Ex16
   hn [extracellular space] ⇌ hn [cytosol]

245. TrnRxn_cpd03662
   n-Butanol [cytosol] ⇌ n-Butanol [extracellular space]

246. Acetone diffusion
   Acetone [cytosol] ⇌ Acetone [extracellular space]

247. rxn90023_c0
   1,3-Propanediol [cytosol] ⇌ 1,3-Propanediol [extracellular space]

248. acetyl-CoA:phosphate acetyltransferase, EC 2.3.1.8
   Phosphate + Acetyl-CoA ⇌ CoA + Acetylphosphate  (cytosol)

249. ATP:oxaloacetate carboxy-lyase (transphosphorylating;phosphoenolpyruvate-forming), EC 4.1.1.49
   ATP + Oxaloacetate ⇌ ADP + Phosphoenolpyruvate + CO2  (cytosol)

250. trehalose transport via PEP:Pyr PTS
   Phosphoenolpyruvate [cytosol] + TRHL [extracellular space] → Pyruvate [cytosol] + Trehalose 6-phosphate [cytosol]
   Genes: Rectum_out_p_ctg_gfa_seq_fa_len_circular_1369024_1370826 or Rectum_out_p_ctg_gfa_seq_fa_len_circular_1379153_1377564

251. 2-dehydro-3-deoxy-D-pentonate glycolaldehyde-lyase (pyruvate-forming), EC 4.1.2.28
   2-Dehydro-3-deoxy-D-xylonate ⇌ Pyruvate + Glycolaldehyde  (cytosol)

252. pyruvate reversible transport via proton symport
   H+ [extracellular space] + Pyruvate [extracellular space] ⇌ H+ [cytosol] + Pyruvate [cytosol]

253. D-glucose transport via PEP:Pyr PTS
   Phosphoenolpyruvate [cytosol] + D-Glucose [extracellular space] → Pyruvate [cytosol] + D-glucose-6-phosphate [cytosol]
   Genes: Rectum_out_p_ctg_gfa_seq_fa_len_circular_1379153_1377564

254. cellobiose transport via PEP:Pyr PTS
   Phosphoenolpyruvate [cytosol] + CELB [extracellular space] → Pyruvate [cytosol] + cellobiose 6-phoshate [cytosol]
   Genes: Rectum_out_p_ctg_gfa_seq_fa_len_circular_1369024_1370826

255. D-fructose transport via PEP:Pyr PTS
   Phosphoenolpyruvate [cytosol] + D-Fructose [extracellular space] → Pyruvate [cytosol] + D-fructose-1-phosphate [cytosol]
   Genes: Rectum_out_p_ctg_gfa_seq_fa_len_circular_1369024_1370826 or Rectum_out_p_ctg_gfa_seq_fa_len_circular_1381447_1379804

256. D-glucosamine transport via PEP:Pyr PTS
   Phosphoenolpyruvate [cytosol] + GLUM [extracellular space] → Pyruvate [cytosol] + D-Glucosamine phosphate [cytosol]
   Genes: Rectum_out_p_ctg_gfa_seq_fa_len_circular_1369024_1370826 or Rectum_out_p_ctg_gfa_seq_fa_len_circular_1379153_1377564

257. maltose transport via PEP:Pyr PTS
   Phosphoenolpyruvate [cytosol] + Maltose [extracellular space] → Pyruvate [cytosol] + maltose-6-phosphate [cytosol]
   Genes: Rectum_out_p_ctg_gfa_seq_fa_len_circular_1379153_1377564

258. D-mannose transport via PEP:Pyr PTS
   Phosphoenolpyruvate [cytosol] + D-Mannose [extracellular space] → Pyruvate [cytosol] + D-mannose-6-phosphate [cytosol]
   Genes: Rectum_out_p_ctg_gfa_seq_fa_len_circular_1369024_1370826

259. salicin transport via PEP:Pyr PTS
   Phosphoenolpyruvate [cytosol] + Salicin [extracellular space] → Pyruvate [cytosol] + Salicin-6P [cytosol]
   Genes: Rectum_out_p_ctg_gfa_seq_fa_len_circular_1369024_1370826

260. sucrose transport via PEP:Pyr PTS
   Phosphoenolpyruvate [cytosol] + Sucrose [extracellular space] → Pyruvate [cytosol] + 6-Phosphosucrose [cytosol]
   Genes: Rectum_out_p_ctg_gfa_seq_fa_len_circular_1369024_1370826

261. Fructose transport via PEP:Pyr PTS (f6p generating) (periplasm)
   Phosphoenolpyruvate [cytosol] + D-Fructose [extracellular space] → Pyruvate [cytosol] + D-fructose-6-phosphate [cytosol]
   Genes: Rectum_out_p_ctg_gfa_seq_fa_len_circular_1369024_1370826 or Rectum_out_p_ctg_gfa_seq_fa_len_circular_1381447_1379804

262. D-Fructose 6-phosphate:D-glyceraldehyde-3-phosphate glycolaldehyde transferase, EC 2.2.1.1
   D-fructose-6-phosphate + Glyceraldehyde3-phosphate ⇌ D-Xylulose5-phosphate + D-Erythrose4-phosphate  (cytosol)

263. Sedoheptulose-7-phosphate:D-glyceraldehyde-3-phosphate glycolaldehyde transferase, EC 2.2.1.1
   Glyceraldehyde3-phosphate + Sedoheptulose7-phosphate ⇌ ribose-5-phosphate + D-Xylulose5-phosphate  (cytosol)

264. Ribose-5-phosphate:ammonia ligase (ADP-forming), EC 6.3.4.7
   ATP + NH3 + ribose-5-phosphate → ADP + Phosphate + H+ + 5-Phosphoribosylamine  (cytosol)

265. D-ribose-5-phosphate aldose-ketose-isomerase, EC 5.3.1.6
   ribose-5-phosphate ⇌ D-Ribulose5-phosphate  (cytosol)

266. D-arabinose-5-phosphate aldose-ketose-isomerase, EC 5.3.1.13
   D-Arabinose5-phosphate ⇌ D-Ribulose5-phosphate  (cytosol)

267. D-ribose-5-phosphate aldose-ketose-isomerase, EC 5.3.1.6
   alpha-D-Ribose 5-phosphate ⇌ D-Ribulose5-phosphate  (cytosol)

268. sedoheptulose-7-phosphate:D-glyceraldehyde-3-phosphate glyceronetransferase, EC 2.2.1.2
   Glyceraldehyde3-phosphate + Sedoheptulose7-phosphate ⇌ D-fructose-6-phosphate + D-Erythrose4-phosphate  (cytosol)

269. 2-phospho-D-glycerate hydro-lyase (phosphoenolpyruvate-forming), EC 4.2.1.11
   2-Phospho-D-glycerate ⇌ H2O + Phosphoenolpyruvate  (cytosol)

270. phosphoenolpyruvate:D-arabinose-5-phosphate C-(1-carboxyvinyl)transferase (phosphate-hydrolysing, 2-carboxy-2-oxoethyl-forming), EC 2.5.1.55, 4.1.2.16
   H2O + Phosphoenolpyruvate + D-Arabinose5-phosphate → Phosphate + 3-Deoxy-D-manno-octulosonate8-phosphate  (cytosol)

271. 3-Deoxy-D-manno-octulosonate-8-phosphate 8-phosphohydrolase, EC 3.1.3.45
   H2O + 3-Deoxy-D-manno-octulosonate8-phosphate → Phosphate + KDO  (cytosol)

272. CTP:3-deoxy-D-manno-octulosonate cytidylyltransferase, EC 2.7.7.38
   CTP + KDO → H+ + PPi + CMP-KDO  (cytosol)

273. IMP:NAD+ oxidoreductase, EC 1.1.1.205
   H2O + NAD + IMP ⇌ H+ + NADH + XMP  (cytosol)

274. Xanthosine-5'-phosphate:ammonia ligase (AMP-forming), EC 6.3.4.1, 6.3.5.2
   ATP + NH3 + XMP → 3 H+ + AMP + PPi + GMP  (cytosol)

275. Xanthosine 5'-phosphate phosphohydrolase, EC 3.1.3.5
   H2O + XMP → Phosphate + Xanthosine  (cytosol)

276. dTTP:alpha-D-glucose-1-phosphate thymidylyltransferase, EC 2.7.7.24
   Glucose-1-phosphate + TTP ⇌ PPi + dTDPglucose  (cytosol)

277. dTDPglucose 4,6-hydro-lyase, EC 4.2.1.46
   dTDPglucose → H2O + dTDP-4-oxo-6-deoxy-D-glucose  (cytosol)

278. dTDP-6-deoxy-L-mannose:NADP+ 4-oxidoreductase (3,5-epimerizing), EC 1.1.1.-
   NADP + dTDP-rhamnose ⇌ H+ + NADPH + dTDP-4-oxo-6-deoxy-D-glucose  (cytosol)

279. (S)-3-methyl-2-oxopentanoate:NAD+ 2-oxidoreductase (CoA-methylbutanoylating), EC 1.2.1.25
   NAD + CoA + 3MOP → CO2 + NADH + 2-Methylbutyryl-CoA  (cytosol)

280. b-ketoacyl synthetase (Anteiso-C17:0)
   17 H+ + 12 NADPH + 6 Malonyl-CoA + 2-Methylbutyryl-CoA → 5 H2O + 7 CoA + 6 CO2 + 12 NADP + fa12  (cytosol)

281. FACOAL170(anteiso), EC 6.2.1.3
   ATP + CoA + fa12 → AMP + PPi + fa12coa  (cytosol)

282. 4-phospho-D-erythronate:NAD+ 2-oxidoreductase, EC 1.1.1.290
   NAD + 4-Phosphoerythronate ⇌ H+ + NADH + 2-Oxo-3-hydroxy-4-phosphobutanoate  (cytosol)

283. Farnesyl diphosphate:Isopentenyl diphosphate farnesyl cistransferase, EC 2.5.1.-
   Isopentenyldiphosphate + Farnesyldiphosphate → H+ + PPi + trans,trans,cis-Geranylgeranyl diphosphate  (cytosol)

284. D-glycero-beta-D-manno-heptose-7-phosphate aldose-ketose-isomerase, EC 5.3.1.28
   Sedoheptulose7-phosphate ⇌ D-Glycero-D-manno-heptose7-phosphate  (cytosol)

285. ATP:D-glycero-beta-D-manno-heptose 7-phosphate 1-phosphotransferase, EC 2.7.1.167
   ATP + D-Glycero-D-manno-heptose7-phosphate → ADP + H+ + D-Glycero-D-manno-heptose1-7-bisphosphate  (cytosol)

286. D-glycero-beta-D-manno-heptose 1,7-bisphosphate 7-phosphohydrolase, EC 3.1.3.82
   H2O + D-Glycero-D-manno-heptose1-7-bisphosphate → Phosphate + D-Glycero-D-manno-heptose1-phosphate  (cytosol)

287. ATP:D-glycero-beta-D-manno-heptose 1-phosphate adenylyltransferase, EC 2.7.7.70
   ATP + D-Glycero-D-manno-heptose1-phosphate ⇌ PPi + ADP-D-glycero-D-manno-heptose  (cytosol)

288. ADP-D-glycero-D-manno-heptose 6-epimerase, EC 5.1.3.20
   ADP-D-glycero-D-manno-heptose ⇌ ADP-L-glycero-D-manno-heptose  (cytosol)

289. Riboflavin permease
   Riboflavin [extracellular space] ⇌ Riboflavin [cytosol]

290. ATP:riboflavin 5'-phosphotransferase, EC 2.7.1.26
   ATP + Riboflavin → ADP + H+ + FMN  (cytosol)

291. ATP:FMN adenylyltransferase, EC 2.7.7.2
   ATP + FMN ⇌ PPi + FAD  (cytosol)

292. L-leucine transport in via sodium symport
   Na+ [extracellular space] + L-Leucine [extracellular space] ⇌ Na+ [cytosol] + L-Leucine [cytosol]

293. L-leucine:NAD+ oxidoreductase(deaminating), EC 1.4.1.9
   H2O + NAD + L-Leucine ⇌ H+ + NH3 + NADH + 4MOP  (cytosol)

294. 4-methyl-2-oxopentanoate:NAD+ oxidoreductase (CoA-mehtylpropanoylating), EC 1.2.1.25
   NAD + CoA + 4MOP → CO2 + NADH + Isovaleryl-CoA  (cytosol)

295. b-ketoacyl synthetase (Iso-C17:0)
   17 H+ + 12 NADPH + 6 Malonyl-CoA + Isovaleryl-CoA → 5 H2O + 7 CoA + 6 CO2 + 12 NADP + fa11  (cytosol)

296. FACOAL170(ISO), EC 6.2.1.3
   ATP + CoA + fa11 → AMP + PPi + fa11coa  (cytosol)

297. TYRt6, EC 2.A.3.1.-
   H+ [extracellular space] + L-Tyrosine [extracellular space] ⇌ H+ [cytosol] + L-Tyrosine [cytosol]

298. PHEt6, EC 2.A.3.1.-
   H+ [extracellular space] + L-Phenylalanine [extracellular space] ⇌ H+ [cytosol] + L-Phenylalanine [cytosol]

299. chorismate transport in/out via proton symport
   H+ [extracellular space] + Chorismate [extracellular space] ⇌ H+ [cytosol] + Chorismate [cytosol]

300. para-aminobenzoate synthetase component II
   L-Glutamine + Chorismate → H+ + Pyruvate + L-Glutamate + ABEE  (cytosol)

301. manganese transport in via proton antiport, EC 2.A.55.-.-
   2 H+ [cytosol] + Mn2+ [extracellular space] ⇌ Mn2+ [cytosol] + 2 H+ [extracellular space]

302. L-tryptophan transport in via proton symport, EC 2.A.3.1.-
   H+ [extracellular space] + L-Tryptophan [extracellular space] ⇌ H+ [cytosol] + L-Tryptophan [cytosol]

303. 5-methyltetrahydrofolate:ferredoxin oxidoreductase, EC 1.5.7.1
   2 H+ + 5-10-Methylenetetrahydrofolate + 2 Reducedferredoxin → 2 Oxidizedferredoxin + 5-Methyltetrahydrofolate  (cytosol)

304. (R)-3-Hydroxytetradecanoly-[acyl-carrier-protein]:UDP-N-acetyl-glucosamine 3-O-(3-hydroxytetradecanoyl)transferase, EC 2.3.1.129
   UDP-N-acetylglucosamine + HMA → ACP + UDP-3-O-(beta-hydroxymyristoyl)-N-acetylglucosamine  (cytosol)

305. Chloride/proton antiport
   H+ [cytosol] + 2 Cl- [extracellular space] ⇌ H+ [extracellular space] + 2 Cl- [cytosol]

306. Pyridoxine 5'-phosphate synthase
   NAD + 4-(Phosphonooxy)-threonine + 1-deoxy-D-xylulose5-phosphate → 2 H2O + Phosphate + H+ + CO2 + NADH + Pyridoxine phosphate  (cytosol)

307. pyridoxine 5'-phosphate oxidase (anaerboic
   NAD + Pyridoxine phosphate ⇌ H+ + NADH + Pyridoxal phosphate  (cytosol)

308. NAD kinase (dGTP), EC 2.7.1.23
   NAD + dGTP → H+ + NADP + dGDP  (cytosol)

309. cob(I)alamin adenosyltransferase, EC 2.5.1.17
   H2O + ATP + Cbl → Phosphate + H+ + PPi + Calomide  (cytosol)

310. diaminopimelate dehydrogenase
   2 H+ + NH3 + NADPH + tetrahydrodipicolinate ⇌ NADP + meso-2,6-Diaminopimelate  (cytosol)

311. potassium sodium antiporter
   Na+ [extracellular space] + K+ [cytosol] ⇌ Na+ [cytosol] + K+ [extracellular space]

312. acetyl-CoA carboxylase carboxyl transferase subunit alpha
   H2O + ATP + Acetyl-CoA + CO2 → ADP + Phosphate + 2 H+ + Malonyl-CoA  (cytosol)

313. b-ketoacyl synthetase (n-C14:0)
   17 H+ + Acetyl-CoA + 12 NADPH + 6 Malonyl-CoA → 5 H2O + 7 CoA + 6 CO2 + 12 NADP + Myristic acid  (cytosol)

314. fatty acyl-CoA synthase (n-C8:0CoA), lumped reaction
   9 H+ + Acetyl-CoA + 6 NADPH + 3 Malonyl-CoA → 3 H2O + 3 CoA + 3 CO2 + 6 NADP + Octanoyl-CoA  (cytosol)

315. fatty acyl-CoA synthase (n-C10:0CoA)
   3 H+ + 2 NADPH + Malonyl-CoA + Octanoyl-CoA → H2O + CoA + CO2 + 2 NADP + Decanoyl-CoA  (cytosol)

316. fatty-acyl-CoA synthase (n-C12:0CoA)
   3 H+ + 2 NADPH + Malonyl-CoA + Decanoyl-CoA → H2O + CoA + CO2 + 2 NADP + Lauroyl-CoA  (cytosol)

317. b-ketoacyl synthetase (octadecanoate)
   23 H+ + Acetyl-CoA + 16 NADPH + 8 Malonyl-CoA → 7 H2O + 9 CoA + 8 CO2 + 16 NADP + ocdca  (cytosol)

318. acyl-coenzyme A ligase, EC 6.2.1.3
   ATP + CoA + ocdca → H+ + AMP + PPi + strcoa  (cytosol)

319. 2-dehydro-3-deoxy-D-arabinonate hydro-lyase (2,5-dioxopentanoate-forming), EC 4.2.1.141
   2-Dehydro-3-deoxy-D-xylonate → H2O + 2,5-Dioxopentanoate  (cytosol)

320. hydrogen:NADP+ oxidoreductase, EC 1.12.1.3
   NADP + H2 ⇌ H+ + NADPH  (cytosol)

321. Cytidine-5'-monophosphate phosphohydrolase, EC 3.1.3.5
   H2O + CMP → Phosphate + Cytidine  (cytosol)

322. 2'-Deoxycytidine 5'-monophosphate phosphohydrolase, EC 3.1.3.5
   H2O + dCMP → Phosphate + Deoxycytidine  (cytosol)

323. phosphate Na+ symporter
   Phosphate [extracellular space] + 2 Na+ [extracellular space] ⇌ Phosphate [cytosol] + 2 Na+ [cytosol]

324. Inorganic phosphate transporter, EC 2.A.20.-.-
   Phosphate [extracellular space] + 2 H+ [extracellular space] ⇌ Phosphate [cytosol] + 2 H+ [cytosol]

325. F(1)-ATPase, EC 7.1.2.2, 3.6.3.14
   ADP [cytosol] + Phosphate [cytosol] + 4 H+ [extracellular space] → H2O [cytosol] + ATP [cytosol] + 3 H+ [cytosol]

326. NAD+ phosphohydrolase, EC 3.6.1.23, 3.6.1.9, 3.6.1.19
   H2O + NAD → 2 H+ + AMP + Nicotinamide ribonucleotide  (cytosol)

327. Nicotinamide ribonucleotide phosphohydrolase, EC 3.1.3.5
   H2O + Nicotinamide ribonucleotide → Phosphate + N-Ribosylnicotinamide  (cytosol)

328. 3-alpha hydroxysteroid dehydrogenase, NAD+ dependent, EC 1.1.1.52
   NAD [cytosol] + Cholate [extracellular space] ⇌ H+ [cytosol] + NADH [cytosol] + (5beta,7alpha,12alpha)-7,12-dihydroxy-3-oxocholan-24-oate [extracellular space]

329. D-Amino acid dehydrogenase, EC 1.4.99.6
   H2O + H+ + D-Alanine + FAD → NH3 + Pyruvate + FADH2  (cytosol)

330. Nicotinamide amidohydrolase, EC 3.5.1.19
   H2O + Nicotinamide → NH3 + Niacin  (cytosol)

331. zinc transport via ABC system, EC 3.A.1.15.-, 7.2.2.s
   H2O [cytosol] + ATP [cytosol] + Zn2+ [extracellular space] → ADP [cytosol] + Phosphate [cytosol] + H+ [cytosol] + Zn2+ [cytosol]
   Genes: Rectum_out_p_ctg_gfa_seq_fa_len_circular_1087262_1088701 or Rectum_out_p_ctg_gfa_seq_fa_len_circular_718022_720235

332. Zn2+-exporting ATPase, EC 3.6.3.5, 7.2.2.j
   H2O [cytosol] + ATP [cytosol] + Zn2+ [cytosol] → ADP [cytosol] + Phosphate [cytosol] + H+ [cytosol] + Zn2+ [extracellular space]
   Genes: Rectum_out_p_ctg_gfa_seq_fa_len_circular_1087262_1088701 or Rectum_out_p_ctg_gfa_seq_fa_len_circular_718022_720235

333. ATP phosphohydrolase (polar-amino-acid-importing), EC 3.6.3.21
   H2O [cytosol] + ATP [cytosol] + L-Lysine [extracellular space] → ADP [cytosol] + Phosphate [cytosol] + H+ [cytosol] + L-Lysine [cytosol]
   Genes: Rectum_out_p_ctg_gfa_seq_fa_len_circular_190359_189625 or Rectum_out_p_ctg_gfa_seq_fa_len_circular_585443_584700

334. L-lysine transport out via proton antiport reversible
   L-Lysine [cytosol] + H+ [extracellular space] → H+ [cytosol] + L-Lysine [extracellular space]
   Genes: Rectum_out_p_ctg_gfa_seq_fa_len_circular_1011325_1012767

335. Lysine transporter
   L-Lysine [extracellular space] + H+ [extracellular space] ⇌ H+ [cytosol] + L-Lysine [cytosol]
   Genes: Rectum_out_p_ctg_gfa_seq_fa_len_circular_1011325_1012767

336. ATP phosphohydrolase (polar-amino-acid-importing), EC 3.6.3.21, 7.4.2.1
   H2O [cytosol] + ATP [cytosol] + L-Glutamine [extracellular space] → ADP [cytosol] + Phosphate [cytosol] + H+ [cytosol] + L-Glutamine [cytosol]
   Genes: Rectum_out_p_ctg_gfa_seq_fa_len_circular_190362_189625 or Rectum_out_p_ctg_gfa_seq_fa_len_circular_585443_584700

337. Na+ Glutamine symporter
   L-Glutamine [extracellular space] + Na+ [extracellular space] ⇌ L-Glutamine [cytosol] + Na+ [cytosol]
   Genes: Rectum_out_p_ctg_gfa_seq_fa_len_circular_273938_275242

338. L-glutamine reversible transport via proton symport
   L-Glutamine [extracellular space] + H+ [extracellular space] ⇌ H+ [cytosol] + L-Glutamine [cytosol]
   Genes: Rectum_out_p_ctg_gfa_seq_fa_len_circular_273938_275242

339. L-glutamine transport in via proton antiport (vacuolar)
   L-Glutamine [cytosol] + H+ [extracellular space] → H+ [cytosol] + L-Glutamine [extracellular space]
   Genes: Rectum_out_p_ctg_gfa_seq_fa_len_circular_273938_275242

340. monosaccharide-transporting ATPase, EC 3.6.3.17
   H2O [cytosol] + ATP [cytosol] + D-Ribose [extracellular space] → ADP [cytosol] + Phosphate [cytosol] + H+ [cytosol] + D-Ribose [cytosol]
   Genes: Rectum_out_p_ctg_gfa_seq_fa_len_circular_1098020_1099513

341. D-ribose transport out via ABC system, EC 3.A.1.2.-
   H2O [cytosol] + ATP [cytosol] + D-Ribose [cytosol] → ADP [cytosol] + Phosphate [cytosol] + H+ [cytosol] + D-Ribose [extracellular space]
   Genes: Rectum_out_p_ctg_gfa_seq_fa_len_circular_1098020_1099513

342. Cobalt-ABC transport
   H2O [cytosol] + ATP [cytosol] + Co2+ [extracellular space] → ADP [cytosol] + Phosphate [cytosol] + H+ [cytosol] + Co2+ [cytosol]
   Genes: Rectum_out_p_ctg_gfa_seq_fa_len_circular_1155577_1156434 or Rectum_out_p_ctg_gfa_seq_fa_len_circular_718022_720235

343. Cobalt (Co+2) ABC transporter (periplasm)
   H2O [cytosol] + ATP [cytosol] + Co2+ [cytosol] → ADP [cytosol] + Phosphate [cytosol] + H+ [cytosol] + Co2+ [extracellular space]
   Genes: Rectum_out_p_ctg_gfa_seq_fa_len_circular_1155577_1156434 or Rectum_out_p_ctg_gfa_seq_fa_len_circular_718022_720235

344. cobalt (Co+2) transport out via proton antiport (periplasm)
   Co2+ [cytosol] + 2 H+ [extracellular space] ⇌ 2 H+ [cytosol] + Co2+ [extracellular space]

345. nickel transport via ABC system, EC 3.6.3.24, 7.2.2.i
   H2O [cytosol] + ATP [cytosol] + Ni2+ [extracellular space] → ADP [cytosol] + Phosphate [cytosol] + H+ [cytosol] + Ni2+ [cytosol]
   Genes: Rectum_out_p_ctg_gfa_seq_fa_len_circular_718022_720235

346. Nickle (Ni+2) ABC transporter (periplasm)
   H2O [cytosol] + ATP [cytosol] + Ni2+ [cytosol] → ADP [cytosol] + Phosphate [cytosol] + H+ [cytosol] + Ni2+ [extracellular space]
   Genes: Rectum_out_p_ctg_gfa_seq_fa_len_circular_718022_720235

347. ATP phosphohydrolase (polar-amino-acid-importing), EC 3.6.3.21
   H2O [cytosol] + ATP [cytosol] + L-Cysteine [extracellular space] → ADP [cytosol] + Phosphate [cytosol] + H+ [cytosol] + L-Cysteine [cytosol]
   Genes: Rectum_out_p_ctg_gfa_seq_fa_len_circular_190362_189625

348. L-cysteine export via ABC system (cytoplasm to periplasm)
   H2O [cytosol] + ATP [cytosol] + L-Cysteine [cytosol] → ADP [cytosol] + Phosphate [cytosol] + H+ [cytosol] + L-Cysteine [extracellular space]
   Genes: Rectum_out_p_ctg_gfa_seq_fa_len_circular_190362_189625

349. L-asparagine transport in via proton symport
   H+ [extracellular space] + L-Asparagine [extracellular space] ⇌ H+ [cytosol] + L-Asparagine [cytosol]
   Genes: Rectum_out_p_ctg_gfa_seq_fa_len_circular_273938_275242

350. L-asparagine transport in via proton antiport (vacuolar)
   L-Asparagine [cytosol] + H+ [extracellular space] → H+ [cytosol] + L-Asparagine [extracellular space]
   Genes: Rectum_out_p_ctg_gfa_seq_fa_len_circular_273938_275242

351. L-asparagine transport via ABC system (periplasm), EC 3.6.3.21
   H2O [cytosol] + ATP [cytosol] + L-Asparagine [extracellular space] → ADP [cytosol] + Phosphate [cytosol] + H+ [cytosol] + L-Asparagine [cytosol]
   Genes: Rectum_out_p_ctg_gfa_seq_fa_len_circular_585443_584700

352. calcium efflux  via ABC system, EC 3.6.3.-, 3.6.3.8, 7.2.2.h
   H2O [cytosol] + ATP [cytosol] + Ca2+ [cytosol] → ADP [cytosol] + Phosphate [cytosol] + H+ [cytosol] + Ca2+ [extracellular space]
   Genes: Rectum_out_p_ctg_gfa_seq_fa_len_circular_718022_720235 or Rectum_out_p_ctg_gfa_seq_fa_len_circular_815631_818195

353. calcium transport via ABC system, EC 3.6.3.-
   H2O [cytosol] + ATP [cytosol] + Ca2+ [extracellular space] → ADP [cytosol] + Phosphate [cytosol] + H+ [cytosol] + Ca2+ [cytosol]
   Genes: Rectum_out_p_ctg_gfa_seq_fa_len_circular_718022_720235 or Rectum_out_p_ctg_gfa_seq_fa_len_circular_815631_818195

354. Cadmium-translocating P-type ATPase, EC 3.6.3.3, 3.6.3.46, 3.A.3.-.-
   H2O [cytosol] + ATP [cytosol] + Cd2+ [cytosol] → ADP [cytosol] + Phosphate [cytosol] + H+ [cytosol] + Cd2+ [extracellular space]
   Genes: Rectum_out_p_ctg_gfa_seq_fa_len_circular_718022_720235 or Rectum_out_p_ctg_gfa_seq_fa_len_circular_815631_818195

355. cadmium transport in via ABC system
   H2O [cytosol] + ATP [cytosol] + Cd2+ [extracellular space] → ADP [cytosol] + Phosphate [cytosol] + H+ [cytosol] + Cd2+ [cytosol]
   Genes: Rectum_out_p_ctg_gfa_seq_fa_len_circular_718022_720235 or Rectum_out_p_ctg_gfa_seq_fa_len_circular_815631_818195

356. Copper-transporting ATPase, EC 3.6.3.-, 3.6.3.4, 3.A.3.-.-
   H2O [cytosol] + ATP [cytosol] + Cu2+ [cytosol] → ADP [cytosol] + Phosphate [cytosol] + H+ [cytosol] + Cu2+ [extracellular space]
   Genes: Rectum_out_p_ctg_gfa_seq_fa_len_circular_718016_720235

357. Copper transport via ABC system
   H2O [cytosol] + ATP [cytosol] + Cu2+ [extracellular space] → ADP [cytosol] + Phosphate [cytosol] + H+ [cytosol] + Cu2+ [cytosol]
   Genes: Rectum_out_p_ctg_gfa_seq_fa_len_circular_718016_720235

358. copper transport out via proton antiport
   H+ [extracellular space] + Cu2+ [cytosol] ⇌ H+ [cytosol] + Cu2+ [extracellular space]